One subsystem of Rectum.out.p_ctg.gfa.seq.fa.len.linear.fa.bin.313 (ParkinsonLab/ChickenGIT_modeling), a genome-scale metabolic model of an organism or community that the file does not name: 5 reactions and 2 genes.

- Glucose-1-phosphate ⇌ D-glucose-6-phosphate in the cytosol. alpha-D-Glucose 1-phosphate 1,6-phosphomutase (EC 5.4.2.2, 2.7.5.1), encoded by Rectum_out_p_ctg_gfa_seq_fa_len_linear_f_713370_714920.
- Ribose 1-phosphate ⇌ ribose-5-phosphate in the cytosol. D-Ribose 1,5-phosphomutase (EC 5.4.2.7, 2.7.5.6), encoded by Rectum_out_p_ctg_gfa_seq_fa_len_linear_f_1415519_1414341 or Rectum_out_p_ctg_gfa_seq_fa_len_linear_f_713370_714920.
- alpha-D-Hexose 1-phosphate ⇌ alpha-D-Hexose 6-phosphate in the cytosol. alpha-D-Hexose 1-phosphate 1,6-phosphomutase (EC 5.4.2.2, 2.7.5.1), encoded by Rectum_out_p_ctg_gfa_seq_fa_len_linear_f_713370_714920.
- Glucose-1-phosphate ⇌ beta-D-Glucose 6-phosphate in the cytosol. alpha-D-glucose 1,6-phosphomutase (EC 5.4.2.2, 2.7.5.1), encoded by Rectum_out_p_ctg_gfa_seq_fa_len_linear_f_713370_714920.
- Ribose 1-phosphate ⇌ alpha-D-Ribose 5-phosphate in the cytosol. D-Ribose 1,5-phosphomutase (EC 5.4.2.7, 2.7.5.6), encoded by Rectum_out_p_ctg_gfa_seq_fa_len_linear_f_1415519_1414341 or Rectum_out_p_ctg_gfa_seq_fa_len_linear_f_713370_714920.

Subsystem: glucose and glucose-1-phosphate degradation